One subsystem of Lactobacillus parafarraginis DSM 18390 = JCM 14109 (Tjmoutinho/Lactobacillus), a genome-scale metabolic model of Lentilactobacillus parafarraginis DSM 18390 = JCM 14109: 4 reactions and 4 genes.
The model file names no subsystems; reactions are grouped by the subsystem or pathway that their identifiers have in BiGG, VMH, KEGG or MetaCyc, so a group may be only a fragment of its pathway.

- H2O + NADP + 5-(2'-Formylethyl)-4,6-dihydroxypicolinate <=> NADPH + 2 H+ + 5-(2'-Carboxyethyl)-4,6-dihydroxypicolinate in the cytosol. rxn03366 (EC 1.2.1.-), encoded by 1423786_._3_._peg_._2112.
- H2O + NAD + 5-(2'-Formylethyl)-4,6-dihydroxypicolinate <=> NADH + 2 H+ + 5-(2'-Carboxyethyl)-4,6-dihydroxypicolinate in the cytosol. rxn03365 (EC 1.2.1.-), encoded by 1423786_._3_._peg_._2112.
- NAD + CoA + H+ + 2-Oxoadipate <=> NADH + CO2 + Glutaryl-CoA in the cytosol. 2-oxoadipate dehydrogenase complex (EC 1.2.4.2, 1.8.1.4, 2.3.1.61), encoded by 1423786_._3_._peg_._158 or 1423786_._3_._peg_._159.
- H2O + Indole-3-acetamide => NH3 + Indoleacetate in the cytosol. Indole-3-acetamide amidohydrolase (EC 3.5.1.4), encoded by 1423786_._3_._peg_._2432.

Subsystem: Tryptophan metabolism